Pathway: 2-Oxocarboxylic acid metabolism - Staphylococcus aureus M1 (MRSA)
KEGG pathway saum01210
Organism: Staphylococcus aureus M1 (MRSA) (Prokaryotes > Bacteria > Bacilli > Staphylococcus)
Genes are placed on KEGG's reference pathway by orthology. The organism may not use every step.
Class: Pathway map

Valine/isoleucine biosynthesis, pyruvate => valine / 2-oxobutanoate => isoleucine (module M00019, complete in this genome):
Step 1: Pyruvate => (S)-2-Acetolactate. (S)-2-Acetolactate + CO2 <=> 2 Pyruvate (R00226, EC 2.2.1.6). Catalysed by acetolactate synthase I/II/III large subunit: BN843_20870, BN843_22490; acetolactate synthase I/III small subunit: BN843_20880.
Step 2: (S)-2-Acetolactate <=> 3-Hydroxy-3-methyl-2-oxobutanoic acid (R05071, EC 1.1.1.86). Catalysed by ketol-acid reductoisomerase: BN843_20890.
Step 3: 3-Hydroxy-3-methyl-2-oxobutanoic acid => (R)-2,3-Dihydroxy-3-methylbutanoate. (R)-2,3-Dihydroxy-3-methylbutanoate + NADP+ <=> 3-Hydroxy-3-methyl-2-oxobutanoic acid + NADPH + H+ (R04440, EC 1.1.1.86). Catalysed by ketol-acid reductoisomerase: BN843_20890.
Alternative to steps 2-3: (S)-2-Acetolactate => (R)-2,3-Dihydroxy-3-methylbutanoate. (R)-2,3-Dihydroxy-3-methylbutanoate + NADP+ <=> (S)-2-Acetolactate + NADPH + H+ (R04439, EC 1.1.1.86). Catalysed by ketol-acid reductoisomerase: BN843_20890.
Step 4: (R)-2,3-Dihydroxy-3-methylbutanoate => 3-Methyl-2-oxobutanoic acid. (R)-2,3-Dihydroxy-3-methylbutanoate <=> 3-Methyl-2-oxobutanoic acid + H2O (R04441, EC 4.2.1.9). Catalysed by dihydroxy-acid dehydratase: BN843_20860.
Step 5: 3-Methyl-2-oxobutanoic acid <=> L-Valine. L-Valine + 2-Oxoglutarate <=> 3-Methyl-2-oxobutanoic acid + L-Glutamate (R01214, EC 2.6.1.42). Catalysed by branched-chain amino acid aminotransferase: BN843_5470.
Step 6: New starting compound: 2-Oxobutanoate => (S)-2-Aceto-2-hydroxybutanoate. Pyruvate + 2-Oxobutanoate <=> (S)-2-Aceto-2-hydroxybutanoate + CO2 (R08648, EC 2.2.1.6). Catalysed by acetolactate synthase I/II/III large subunit: BN843_20870, BN843_22490; acetolactate synthase I/III small subunit: BN843_20880.
Step 7: (S)-2-Aceto-2-hydroxybutanoate <=> (R)-3-Hydroxy-3-methyl-2-oxopentanoate (R05069, EC 1.1.1.86). Catalysed by ketol-acid reductoisomerase: BN843_20890.
Step 8: (R)-3-Hydroxy-3-methyl-2-oxopentanoate => (R)-2,3-Dihydroxy-3-methylpentanoate. (R)-2,3-Dihydroxy-3-methylpentanoate + NADP+ <=> (R)-3-Hydroxy-3-methyl-2-oxopentanoate + NADPH + H+ (R05068, EC 1.1.1.86). Catalysed by ketol-acid reductoisomerase: BN843_20890.
Step 9: (R)-2,3-Dihydroxy-3-methylpentanoate => (S)-3-Methyl-2-oxopentanoic acid. (R)-2,3-Dihydroxy-3-methylpentanoate <=> (S)-3-Methyl-2-oxopentanoic acid + H2O (R05070, EC 4.2.1.9). Catalysed by dihydroxy-acid dehydratase: BN843_20860.
Step 10: (S)-3-Methyl-2-oxopentanoic acid <=> L-Isoleucine. L-Isoleucine + 2-Oxoglutarate <=> (S)-3-Methyl-2-oxopentanoic acid + L-Glutamate (R02199, EC 2.6.1.42). Catalysed by branched-chain amino acid aminotransferase: BN843_5470.

Citrate cycle, first carbon oxidation, oxaloacetate => 2-oxoglutarate (module M00010, complete in this genome):
Step 1: Oxaloacetate + Acetyl-CoA => Citrate. Citrate + CoA <=> Acetyl-CoA + H2O + Oxaloacetate (R00351, EC 2.3.3.5). Catalysed by 2-methylcitrate synthase: BN843_16950.
Step 2: Citrate => Isocitrate. Citrate <=> cis-Aconitate + H2O (R01325, EC 4.2.1.3). Catalysed by aconitate hydratase A / 2-methylisocitrate dehydratase: BN843_12650. Then: Isocitrate <=> cis-Aconitate + H2O (R01900, EC 4.2.1.3). Catalysed by aconitate hydratase A / 2-methylisocitrate dehydratase: BN843_12650. Alternatively: Citrate <=> Isocitrate (R01324, EC 4.2.1.3). Catalysed by aconitate hydratase A / 2-methylisocitrate dehydratase: BN843_12650.
Step 3: Isocitrate => 2-Oxoglutarate. Isocitrate + NADP+ <=> Oxalosuccinate + NADPH + H+ (R01899, EC 1.1.1.42). Catalysed by isocitrate dehydrogenase: BN843_16940. Then: Oxalosuccinate <=> 2-Oxoglutarate + CO2 (R00268, EC 1.1.1.42). Catalysed by isocitrate dehydrogenase: BN843_16940. Alternatively: Isocitrate + NADP+ <=> 2-Oxoglutarate + CO2 + NADPH + H+ (R00267, EC 1.1.1.42). Catalysed by isocitrate dehydrogenase: BN843_16940.

Leucine biosynthesis, 2-oxoisovalerate => 2-oxoisocaproate (module M00432, complete in this genome):
Step 1: 3-Methyl-2-oxobutanoic acid + Acetyl-CoA => alpha-Isopropylmalate. alpha-Isopropylmalate + CoA <=> Acetyl-CoA + 3-Methyl-2-oxobutanoic acid + H2O (R01213, EC 2.3.3.13). Catalysed by 2-isopropylmalate synthase: BN843_20900, BN843_8810.
Step 2: alpha-Isopropylmalate => (2R,3S)-3-Isopropylmalate. alpha-Isopropylmalate <=> 2-Isopropylmaleate + H2O (R03968, EC 4.2.1.33). Catalysed by 3-isopropylmalate/(R)-2-methylmalate dehydratase large subunit: BN843_20920; 3-isopropylmalate/(R)-2-methylmalate dehydratase small subunit: BN843_20930. Then: (2R,3S)-3-Isopropylmalate <=> 2-Isopropylmaleate + H2O (R04001, EC 4.2.1.33). Catalysed by 3-isopropylmalate/(R)-2-methylmalate dehydratase large subunit: BN843_20920; 3-isopropylmalate/(R)-2-methylmalate dehydratase small subunit: BN843_20930.
Step 3: (2R,3S)-3-Isopropylmalate => 4-Methyl-2-oxopentanoate. (2R,3S)-3-Isopropylmalate + NAD+ <=> (2S)-2-Isopropyl-3-oxosuccinate + NADH + H+ (R04426, EC 1.1.1.85). Catalysed by 3-isopropylmalate dehydrogenase: BN843_20910. Then: 4-Methyl-2-oxopentanoate + CO2 <=> (2S)-2-Isopropyl-3-oxosuccinate (R01652). Non-enzymatic.

Ornithine biosynthesis, glutamate => ornithine (module M00028, partly present):
Step 1: L-Glutamate => N-Acetyl-L-glutamate. Acetyl-CoA + L-Glutamate <=> CoA + N-Acetyl-L-glutamate (R00259, EC 2.3.1.1). Catalysed by glutamate N-acetyltransferase / amino-acid N-acetyltransferase: BN843_1880.
Step 2: N-Acetyl-L-glutamate => N-Acetyl-L-glutamate 5-phosphate. ATP + N-Acetyl-L-glutamate <=> ADP + N-Acetyl-L-glutamate 5-phosphate (R02649, EC 2.7.2.8). Catalysed by acetylglutamate kinase: BN843_1870.
Step 3: N-Acetyl-L-glutamate 5-phosphate => N-Acetyl-L-glutamate 5-semialdehyde. N-Acetyl-L-glutamate 5-semialdehyde + Orthophosphate + NADP+ <=> N-Acetyl-L-glutamate 5-phosphate + NADPH + H+ (R03443, EC 1.2.1.38). Catalysed by N-acetyl-gamma-glutamyl-phosphate reductase: BN843_1890.
Step 4: N-Acetyl-L-glutamate 5-semialdehyde => N-Acetylornithine. Reaction R02283. No gene is listed for this step.
Step 5: N-Acetylornithine => L-Ornithine. N-Acetylornithine + L-Glutamate <=> L-Ornithine + N-Acetyl-L-glutamate (R02282, EC 2.3.1.35). Catalysed by glutamate N-acetyltransferase / amino-acid N-acetyltransferase: BN843_1880.

Isoleucine biosynthesis, pyruvate => 2-oxobutanoate (module M00535, partly present):
Step 1: Pyruvate => (R)-2-Methylmalate. Reaction R07399. No gene is listed for this step.
Step 2: (R)-2-Methylmalate => 2-Methylmaleate. (R)-2-Methylmalate <=> 2-Methylmaleate + H2O (R03896, EC 4.2.1.35). Catalysed by 3-isopropylmalate/(R)-2-methylmalate dehydratase large subunit: BN843_20920; 3-isopropylmalate/(R)-2-methylmalate dehydratase small subunit: BN843_20930.
Step 3: 2-Methylmaleate => D-erythro-3-Methylmalate. 2-Methylmaleate + H2O <=> D-erythro-3-Methylmalate (R03898, EC 4.2.1.35). Catalysed by 3-isopropylmalate/(R)-2-methylmalate dehydratase large subunit: BN843_20920; 3-isopropylmalate/(R)-2-methylmalate dehydratase small subunit: BN843_20930.
Step 4: D-erythro-3-Methylmalate => 2-Oxobutanoate. 2-Oxobutanoate + CO2 + NADH + H+ <=> D-erythro-3-Methylmalate + NAD+ (R00994, EC 1.1.1.85). Catalysed by 3-isopropylmalate dehydrogenase: BN843_20910.

Further reactions:
L-Aspartate => 4-Phospho-L-aspartate. ATP + L-Aspartate <=> ADP + 4-Phospho-L-aspartate (R00480, EC 2.7.2.4). Catalysed by aspartate kinase: BN843_12430, BN843_13070.
4-Phospho-L-aspartate => L-Aspartate 4-semialdehyde. L-Aspartate 4-semialdehyde + Orthophosphate + NADP+ <=> 4-Phospho-L-aspartate + NADPH + H+ (R02291, EC 1.2.1.11). Catalysed by aspartate-semialdehyde dehydrogenase: BN843_13080.
2-Oxoglutarate => Succinyl-CoA. 2 Reduced ferredoxin + Succinyl-CoA + CO2 + 2 H+ <=> 2 Oxidized ferredoxin + 2-Oxoglutarate + CoA (R01197, EC 1.2.7.11, 1.2.7.3). Catalysed by 2-oxoglutarate/2-oxoacid ferredoxin oxidoreductase subunit alpha: BN843_11970; 2-oxoglutarate/2-oxoacid ferredoxin oxidoreductase subunit beta: BN843_11980.
2-Oxoglutarate => Succinyl-CoA. 2-Oxoglutarate + CoA + NAD+ <=> Succinyl-CoA + CO2 + NADH + H+ (R08549, EC 1.2.1.105). Catalysed by 2-oxoglutarate dehydrogenase E1 component: BN843_13290; dihydrolipoyl dehydrogenase: BN843_10010, BN843_15240; 2-oxoglutarate dehydrogenase E2 component (dihydrolipoamide succinyltransferase): BN843_13280.
2-Oxoadipate => Glutaryl-CoA. 2-Oxoadipate + CoA + NAD+ <=> Glutaryl-CoA + CO2 + NADH + H+ (R01933, EC 1.2.1.-). Catalysed by dihydrolipoyl dehydrogenase: BN843_10010, BN843_15240; 2-oxoglutarate dehydrogenase E2 component (dihydrolipoamide succinyltransferase): BN843_13280.
Pyruvate => Acetyl-CoA. Pyruvate + CoA + NAD+ <=> Acetyl-CoA + CO2 + NADH + H+ (R00209, EC 1.2.1.104). Catalysed by pyruvate dehydrogenase E1 component subunit alpha: BN843_9980; pyruvate dehydrogenase E1 component subunit beta: BN843_9990; dihydrolipoyl dehydrogenase: BN843_10010, BN843_15240; pyruvate dehydrogenase E2 component (dihydrolipoyllysine-residue acetyltransferase): BN843_10000.
Pyruvate => Acetyl-CoA. 2 Reduced ferredoxin + Acetyl-CoA + CO2 + 2 H+ <=> 2 Oxidized ferredoxin + Pyruvate + CoA (R01196, EC 1.2.7.11). Catalysed by 2-oxoglutarate/2-oxoacid ferredoxin oxidoreductase subunit alpha: BN843_11970; 2-oxoglutarate/2-oxoacid ferredoxin oxidoreductase subunit beta: BN843_11980.
(S)-2-Acetolactate => (R)-Acetoin. (S)-2-Acetolactate <=> (R)-Acetoin + CO2 (R02948, EC 4.1.1.5). Catalysed by acetolactate decarboxylase: BN843_22480, BN843_26370.
3-Methyl-2-oxobutanoic acid => 2-Methylpropanoyl-CoA. 3-Methyl-2-oxobutanoic acid + CoA + NAD+ <=> 2-Methylpropanoyl-CoA + CO2 + NADH + H+ (R01210, EC 1.2.1.25). Catalysed by 2-oxoisovalerate dehydrogenase E1 component subunit alpha: BN843_15230; 2-oxoisovalerate dehydrogenase E1 component subunit beta: BN843_15220; dihydrolipoyl dehydrogenase: BN843_10010, BN843_15240; 2-oxoisovalerate dehydrogenase E2 component (dihydrolipoyl transacylase): BN843_15210.
2-Oxobutanoate <=> (S)-2-Aminobutanoate. (S)-2-Aminobutanoate + 2-Oxoglutarate <=> 2-Oxobutanoate + L-Glutamate (R10991, EC 2.6.1.42). Catalysed by branched-chain amino acid aminotransferase: BN843_5470.
(S)-3-Methyl-2-oxopentanoic acid => (S)-2-Methylbutanoyl-CoA. (S)-3-Methyl-2-oxopentanoic acid + CoA + NAD+ <=> (S)-2-Methylbutanoyl-CoA + CO2 + NADH + H+ (R03171, EC 1.2.1.25). Catalysed by 2-oxoisovalerate dehydrogenase E1 component subunit alpha: BN843_15230; 2-oxoisovalerate dehydrogenase E1 component subunit beta: BN843_15220; dihydrolipoyl dehydrogenase: BN843_10010, BN843_15240; 2-oxoisovalerate dehydrogenase E2 component (dihydrolipoyl transacylase): BN843_15210.
alpha-Isopropylmalate => (2R,3S)-3-Isopropylmalate. (2R,3S)-3-Isopropylmalate <=> alpha-Isopropylmalate (R10170, EC 4.2.1.33). Catalysed by 3-isopropylmalate/(R)-2-methylmalate dehydratase large subunit: BN843_20920; 3-isopropylmalate/(R)-2-methylmalate dehydratase small subunit: BN843_20930.
(2R,3S)-3-Isopropylmalate => 4-Methyl-2-oxopentanoate. (2R,3S)-3-Isopropylmalate + NAD+ <=> 4-Methyl-2-oxopentanoate + CO2 + NADH + H+ (R10052, EC 1.1.1.85). Catalysed by 3-isopropylmalate dehydrogenase: BN843_20910.
4-Methyl-2-oxopentanoate <=> L-Leucine. L-Leucine + 2-Oxoglutarate <=> 4-Methyl-2-oxopentanoate + L-Glutamate (R01090, EC 2.6.1.42). Catalysed by branched-chain amino acid aminotransferase: BN843_5470.
4-Methyl-2-oxopentanoate => 3-Methylbutanoyl-CoA. 4-Methyl-2-oxopentanoate + CoA + NAD+ <=> 3-Methylbutanoyl-CoA + CO2 + NADH + H+ (R01651, EC 1.2.1.25). Catalysed by 2-oxoisovalerate dehydrogenase E1 component subunit alpha: BN843_15230; 2-oxoisovalerate dehydrogenase E1 component subunit beta: BN843_15220; dihydrolipoyl dehydrogenase: BN843_10010, BN843_15240; 2-oxoisovalerate dehydrogenase E2 component (dihydrolipoyl transacylase): BN843_15210.
2-(2'-Methylthio)ethylmalic acid <=> 3-(2'-Methylthio)ethylmalic acid (R08620, EC 4.2.1.170). Catalysed by 3-isopropylmalate/(R)-2-methylmalate dehydratase large subunit: BN843_20920.
Links 2-Oxo-5-methylthiopentanoic acid and Homomethionine. 2-Oxo-5-methylthiopentanoic acid + L-Amino acid <=> Homomethionine + 2-Oxo acid (R08622, EC 2.6.1.-). Catalysed by branched-chain amino acid aminotransferase: BN843_5470.
2-(3'-Methylthio)propylmalic acid <=> 3-(3'-Methylthio)propylmalic acid (R08624, EC 4.2.1.170). Catalysed by 3-isopropylmalate/(R)-2-methylmalate dehydratase large subunit: BN843_20920.
Links 2-Oxo-6-methylthiohexanoic acid and Dihomomethionine. 2-Oxo-6-methylthiohexanoic acid + L-Amino acid <=> Dihomomethionine + 2-Oxo acid (R08626, EC 2.6.1.-). Catalysed by branched-chain amino acid aminotransferase: BN843_5470.
2-(4'-Methylthio)butylmalic acid <=> 3-(4'-Methylthio)butylmalic acid (R08628, EC 4.2.1.170). Catalysed by 3-isopropylmalate/(R)-2-methylmalate dehydratase large subunit: BN843_20920.
2-(5'-Methylthio)pentylmalic acid <=> 3-(5'-Methylthio)pentylmalic acid (R08634, EC 4.2.1.170). Catalysed by 3-isopropylmalate/(R)-2-methylmalate dehydratase large subunit: BN843_20920.
2-(6'-Methylthio)hexylmalic acid <=> 3-(6'-Methylthio)hexylmalic acid (R08641, EC 4.2.1.170). Catalysed by 3-isopropylmalate/(R)-2-methylmalate dehydratase large subunit: BN843_20920.
2-(7'-Methylthio)heptylmalic acid <=> 3-(7'-Methylthio)heptylmalic acid (R08645, EC 4.2.1.170). Catalysed by 3-isopropylmalate/(R)-2-methylmalate dehydratase large subunit: BN843_20920.

Modules complete in this genome:
Valine/isoleucine biosynthesis, pyruvate => valine / 2-oxobutanoate => isoleucine (M00019)
Citrate cycle, first carbon oxidation, oxaloacetate => 2-oxoglutarate (M00010)
Citrate cycle, second carbon oxidation, 2-oxoglutarate => oxaloacetate (M00011)
Leucine biosynthesis, 2-oxoisovalerate => 2-oxoisocaproate (M00432)
Pyruvate oxidation, pyruvate => acetyl-CoA (M00307)
